Enterobacter-Hormaechei (paromita98/RECONSTRUCTION-OF-GENOME-SCALE-METABOLIC-MODEL): capsaicin biosynthesis
Organism: Enterobacter hormaechei
33 reactions.

- ATP + CoA + Butyrate -> PPi + H+ + AMP + Butyryl-CoA in the cytosol. Butanoate:CoA ligase (AMP-forming) (EC 6.2.1.3), no gene assigned.
- ATP + CoA + Palmitate -> PPi + H+ + AMP + Palmitoyl-CoA in the cytosol. Palmitate:CoA ligase (AMP-forming) (EC 6.2.1.3), no gene assigned.
- ATP + CoA + fa1 -> PPi + AMP + fa1coa in the cytosol. FACOAL140(ISO) (EC 6.2.1.3), no gene assigned.
- ATP + CoA + fa4 -> PPi + AMP + fa4coa in the cytosol. FACOAL150(anteiso) (EC 6.2.1.3), no gene assigned.
- ATP + CoA + fa3 -> PPi + AMP + fa3coa in the cytosol. FACOAL150(ISO) (EC 6.2.1.3), no gene assigned.
- ATP + CoA + fa6 -> PPi + AMP + fa6coa in the cytosol. FACOAL160(ISO) (EC 6.2.1.3), no gene assigned.
- ATP + CoA + fa12 -> PPi + AMP + fa12coa in the cytosol. FACOAL170(anteiso) (EC 6.2.1.3), no gene assigned.
- ATP + CoA + fa11 -> PPi + AMP + fa11coa in the cytosol. FACOAL170(ISO) (EC 6.2.1.3), no gene assigned.
- ATP + CoA + Myristic acid -> PPi + H+ + AMP + Myristoyl-CoA in the cytosol. acyl-coenzyme A ligase (EC 6.2.1.3), no gene assigned.
- ATP [cytosol] + CoA [cytosol] + H+ [extracellular space] + Decanoate [extracellular space] -> PPi [cytosol] + 2 H+ [cytosol] + AMP [cytosol] + Decanoyl-CoA [cytosol]. fatty-acid-CoA ligase (decanoate transport via vectoral Co-A coupling) (EC 6.2.1.3), no gene assigned.
- ATP [cytosol] + CoA [cytosol] + H+ [extracellular space] + ddca [extracellular space] -> PPi [cytosol] + 2 H+ [cytosol] + AMP [cytosol] + Lauroyl-CoA [cytosol]. fatty-acid-CoA ligase (dodecanoate transport via vectoral Co-A coupling) (EC 6.2.1.3), no gene assigned.
- ATP [cytosol] + CoA [cytosol] + H+ [extracellular space] + Myristic acid [extracellular space] -> PPi [cytosol] + 2 H+ [cytosol] + AMP [cytosol] + Myristoyl-CoA [cytosol]. fatty-acid-CoA ligase (tetradecanoate transport via vectoral Co-A coupling) (EC 6.2.1.3), no gene assigned.
- ATP [cytosol] + CoA [cytosol] + H+ [extracellular space] + tetradecenoate [extracellular space] -> PPi [cytosol] + H+ [cytosol] + AMP [cytosol] + Tetradecenoyl-CoA [cytosol]. fatty-acid-CoA ligase (tetradecenoate transport via vectoral Co-A coupling) (EC 6.2.1.3), no gene assigned.
- ATP [cytosol] + CoA [cytosol] + H+ [extracellular space] + Palmitate [extracellular space] -> PPi [cytosol] + 2 H+ [cytosol] + AMP [cytosol] + Palmitoyl-CoA [cytosol]. fatty-acid-CoA ligase (hexadecanoate transport via vectoral Co-A coupling) (EC 6.2.1.3), no gene assigned.
- ATP [cytosol] + CoA [cytosol] + H+ [extracellular space] + hexadecenoate [extracellular space] -> PPi [cytosol] + H+ [cytosol] + AMP [cytosol] + Hexadecenoyl-CoA [cytosol]. fatty-acid-CoA ligase (hexadecenoate transport via vectoral Co-A coupling) (EC 6.2.1.3), no gene assigned.
- ATP [cytosol] + CoA [cytosol] + H+ [extracellular space] + ocdca [extracellular space] -> PPi [cytosol] + 2 H+ [cytosol] + AMP [cytosol] + strcoa [cytosol]. fatty-acid-CoA ligase (octadecanoate transport via vectoral Co-A coupling) (EC 6.2.1.3), no gene assigned.
- ATP [cytosol] + CoA [cytosol] + H+ [extracellular space] + octadecenoate [extracellular space] -> PPi [cytosol] + H+ [cytosol] + AMP [cytosol] + Octadecenoyl-CoA [cytosol]. fatty-acid-CoA ligase (octadecenoate transport via vectoral Co-A coupling) (EC 6.2.1.3), no gene assigned.
- ATP [cytosol] + CoA [cytosol] + H+ [extracellular space] + Hexanoate [extracellular space] -> PPi [cytosol] + 2 H+ [cytosol] + AMP [cytosol] + Hexanoyl-CoA [cytosol]. fatty-acid-CoA ligase (hexanoate transport via vectoral Co-A coupling) (EC 6.2.1.3), no gene assigned.
- ATP [cytosol] + CoA [cytosol] + H+ [extracellular space] + octanoate [extracellular space] -> PPi [cytosol] + 2 H+ [cytosol] + AMP [cytosol] + Octanoyl-CoA [cytosol]. fatty-acid-CoA ligase (octanoate transport via vectoral Co-A coupling) (EC 6.2.1.3), no gene assigned.
- ATP + CoA + octanoate -> PPi + H+ + AMP + Octanoyl-CoA in the cytosol. octanoyl-CoA ligase (EC 6.2.1.3), no gene assigned.
- ATP + CoA + octadecynoate -> PPi + AMP + Octadecynoyl-CoA in the cytosol. fatty-acid--CoA ligase (octadecynoate) (EC 6.2.1.3), no gene assigned.
- ATP + CoA + ocdca -> PPi + H+ + AMP + strcoa in the cytosol. acyl-coenzyme A ligase (EC 6.2.1.3), no gene assigned.
- ATP + CoA + ddca -> PPi + H+ + AMP + Lauroyl-CoA in the cytosol. acyl-coenzyme A ligase (EC 6.2.1.3), no gene assigned.
- ATP + CoA + Decanoate -> PPi + H+ + AMP + Decanoyl-CoA in the cytosol. fatty-acid--CoA ligase (decanoate), peroxisomal (EC 6.2.1.3), no gene assigned.
- ATP + CoA + Fatty acid (Iso-C16:1) <-> PPi + H+ + AMP + Iso-C16:1 CoA in the cytosol. fatty-acid--CoA ligase (Iso-C16:1) (EC 6.2.1.3), no gene assigned.
- ATP + CoA + Fatty acid (Anteiso-C17:1) <-> PPi + H+ + AMP + Anteiso-C17:1 CoA in the cytosol. fatty-acid--CoA ligase (anteiso-C17:1) (EC 6.2.1.3), no gene assigned.
- ATP + CoA + Fatty acid (Iso-C17:1) <-> PPi + H+ + AMP + Iso-C17:1 CoA in the cytosol. fatty-acid--CoA ligase (Iso-C17:1) (EC 6.2.1.3), no gene assigned.
- ATP + CoA + fa1 -> PPi + AMP + Iso-C14:0 CoA in the cytosol. fatty-acid--CoA ligase (Iso-C14:0) (EC 6.2.1.3), no gene assigned.
- ATP + CoA + fa4 -> PPi + AMP + Anteiso-C15:0 CoA in the cytosol. fatty-acid--CoA ligase (anteiso-C15:0) (EC 6.2.1.3), no gene assigned.
- ATP + CoA + fa3 -> PPi + AMP + Iso-C15:0 CoA in the cytosol. fatty-acid--CoA ligase (Iso-C15:0) (EC 6.2.1.3), no gene assigned.
- ATP + CoA + fa6 -> PPi + AMP + Iso-C16:0 CoA in the cytosol. fatty-acid--CoA ligase (Iso-C16:0) (EC 6.2.1.3), no gene assigned.
- ATP + CoA + fa11 -> PPi + AMP + Iso-C17:0 CoA in the cytosol. fatty-acid--CoA ligase (Iso-C17:0) (EC 6.2.1.3), no gene assigned.
- ATP + CoA + Oleate -> PPi + H+ + AMP + cis-octadec-9-enoyl-coa in the cytosol. acyl coa transferase (c18:1(c9)) (EC 6.2.1.3), no gene assigned.